A KEGG organism pathway
Organism: Chlamydia muridarum Nigg 2 MCR (Prokaryotes > Bacteria > Chlamydiota > Chlamydia)
Projected from a reference pathway through KEGG orthologs, so not all of it need apply to this organism.

## Reactions
5'-Methylthioadenosine => S-Methyl-5-thio-D-ribose 1-phosphate. 5'-Methylthioadenosine + Orthophosphate <=> Adenine + S-Methyl-5-thio-D-ribose 1-phosphate (R01402, EC 2.4.2.28). Catalysed by purine-nucleoside/S-methyl-5'-thioadenosine phosphorylase / adenosine deaminase: BB17_01750.
L-Aspartate => 4-Phospho-L-aspartate. ATP + L-Aspartate <=> ADP + 4-Phospho-L-aspartate (R00480, EC 2.7.2.4). Catalysed by aspartate kinase: BB17_03420.
4-Phospho-L-aspartate => L-Aspartate 4-semialdehyde. L-Aspartate 4-semialdehyde + Orthophosphate + NADP+ <=> 4-Phospho-L-aspartate + NADPH + H+ (R02291, EC 1.2.1.11). Catalysed by aspartate-semialdehyde dehydrogenase: BB17_03425.
3-Sulfino-L-alanine => 3-Sulfinylpyruvate. 3-Sulfino-L-alanine + 2-Oxoglutarate <=> 3-Sulfinylpyruvate + L-Glutamate (R02619, EC 2.6.1.1). Catalysed by aspartate aminotransferase: BB17_00035.
L-Cysteine <=> Mercaptopyruvate. L-Cysteine + 2-Oxoglutarate <=> Mercaptopyruvate + Glutamate (R00896, EC 2.6.1.1). Catalysed by aspartate aminotransferase: BB17_00035.
L-Cysteate <=> 3-Sulfopyruvate. L-Cysteate + 2-Oxoglutarate <=> 3-Sulfopyruvate + L-Glutamate (R02433, EC 2.6.1.1). Catalysed by aspartate aminotransferase: BB17_00035.
(2R)-3-Sulfolactate <=> 3-Sulfopyruvate. (2R)-3-Sulfolactate + NAD+ <=> 3-Sulfopyruvate + NADH + H+ (R07136, EC 1.1.1.37). Catalysed by malate dehydrogenase: BB17_03495.

## Compounds on the reference map, across all species
S-Adenosyl-L-methionine; S-Adenosyl-L-homocysteine; Pyruvate; L-Alanine; L-Aspartate; Glutathione; Sulfate; L-Serine; L-Methionine; Sulfite; L-Cysteine; 2-Oxobutanoate; L-Homocysteine; 5'-Methylthioadenosine; 3-Phospho-D-glycerate; L-Homoserine; Hydrogen sulfide; Methanethiol; L-Aspartate 4-semialdehyde; L-Cystine; L-Cysteate; 3-Sulfino-L-alanine; D-Cysteine; Mercaptopyruvate; O-Acetyl-L-serine; O-Phospho-L-serine; O-Acetyl-L-homoserine; O-Succinyl-L-homoserine; S-Adenosylmethioninamine; 4-Methylthio-2-oxobutanoic acid; 1-Aminocyclopropane-1-carboxylate; L-Homocystine; Thiocysteine; Dehydroalanine; L-Cystathionine; (S)-2-Aminobutanoate; L-Methionine S-oxide; 4-Phospho-L-aspartate; 5-Methylthio-D-ribose; N-Formylmethionine; 3-Phosphonooxypyruvate; S-Inosyl-L-homocysteine; S-Ribosyl-L-homocysteine; S-Methyl-5-thio-D-ribose 1-phosphate; S-Methyl-5-thio-D-ribulose 1-phosphate; Nicotianamine; Aminoacyl-L-methionine; S-Glutathionyl-L-cysteine; 3-Sulfinylpyruvate; 3-Sulfopyruvate; 3-Mercaptolactate; S-Sulfo-L-cysteine; Ethylene; 3-(Methylthio)propanoate; Sulfur dioxide; 1-Deoxy-D-xylulose 5-phosphate; HSO3-; (S)-3-Sulfolactate; (2R)-3-Sulfolactate; 1,2-Dihydroxy-5-(methylthio)pent-1-en-3-one; 2,3-Diketo-5-methylthiopentyl-1-phosphate; 2-Hydroxy-3-keto-5-methylthiopentenyl-1-phosphate; N-Acyl-L-homoserine lactone; 5'-S-Methyl-5'-thioinosine; gamma-L-Glutamyl-L-2-aminobutyrate; Ophthalmate; S-Methyl-1-thio-D-xylulose 5-phosphate

The pathway described above: Cysteine and methionine metabolism - Chlamydia muridarum Nigg 2 MCR
KEGG pathway cmn00270
Class: Metabolism > Amino acid metabolism

Cysteine and methionine are sulfur-containing amino acids. Cysteine is synthesized from serine through different pathways in different organism groups. In bacteria and plants, cysteine is converted from serine (via acetylserine) by transfer of hydrogen sulfide. In animals, methionine-derived homocysteine is used as sulfur source and its condensation product with serine (cystathionine) is converted to cysteine. Cysteine is metabolized to pyruvate in multiple routes. Methionine is an essential amino acid, which animals cannot synthesize. In bacteria and plants, methionine is synthesized from aspartate. S-Adenosylmethionine (SAM), synthesized from methionine and ATP, is a methyl group donor in many important transfer reactions including DNA methylation for regulation of gene expression. SAM may also be used to regenerate methionine in the methionine salvage pathway.

## Related pathways
Glycolysis / Gluconeogenesis; Alanine, aspartate and glutamate metabolism; Glycine, serine and threonine metabolism; Valine, leucine and isoleucine biosynthesis; Glutathione metabolism; Pyruvate metabolism; Propanoate metabolism; Pantothenate and CoA biosynthesis; Terpenoid backbone biosynthesis; Sulfur metabolism
